Thiamine metabolism - Erwinia sp. Ejp617
KEGG pathway erj00730
Organism: Erwinia sp. Ejp617 (Prokaryotes > Bacteria > Enterobacteria > Erwinia)
Genes are placed on KEGG's reference pathway by orthology. The organism may not use every step.
Class: Metabolism > Metabolism of cofactors and vitamins

[Thiamine salvage pathway, HMP/HET => TMP (module M00899, complete in this genome)]
1. 5-(2-Hydroxyethyl)-4-methylthiazole => 4-Methyl-5-(2-phosphooxyethyl)thiazole. ATP + 5-(2-Hydroxyethyl)-4-methylthiazole <=> ADP + 4-Methyl-5-(2-phosphooxyethyl)thiazole (R04448, EC 2.7.1.50). Catalysed by hydroxyethylthiazole kinase: thiM (EJP617_33290).
2. New starting compound: 4-Amino-5-hydroxymethyl-2-methylpyrimidine => 4-Amino-2-methyl-5-(phosphooxymethyl)pyrimidine. ATP + 4-Amino-5-hydroxymethyl-2-methylpyrimidine <=> ADP + 4-Amino-2-methyl-5-(phosphooxymethyl)pyrimidine (R03471, EC 2.7.1.49). Catalysed by hydroxymethylpyrimidine/phosphomethylpyrimidine kinase: thiD (EJP617_33280).
3. 4-Amino-2-methyl-5-(phosphooxymethyl)pyrimidine => 4-Amino-5-hydroxymethyl-2-methylpyrimidine diphosphate. ATP + 4-Amino-2-methyl-5-(phosphooxymethyl)pyrimidine <=> ADP + 4-Amino-5-hydroxymethyl-2-methylpyrimidine diphosphate (R04509, EC 2.7.4.7). Catalysed by hydroxymethylpyrimidine/phosphomethylpyrimidine kinase: thiD.
4. 4-Amino-5-hydroxymethyl-2-methylpyrimidine diphosphate + 4-Methyl-5-(2-phosphooxyethyl)thiazole => Thiamin monophosphate. 4-Amino-5-hydroxymethyl-2-methylpyrimidine diphosphate + 4-Methyl-5-(2-phosphooxyethyl)thiazole <=> Diphosphate + Thiamin monophosphate (R03223, EC 2.5.1.3). Catalysed by thiamine-phosphate pyrophosphorylase: thiE (EJP617_13550).

[Thiamine biosynthesis, prokaryotes, AIR (+ DXP/glycine) => TMP/TPP (module M00895, partly present)]
1. Sulfur-carrier protein => Adenylyl-[sulfur-carrier protein]. Reaction R07459. No gene is listed for this step.
2. Adenylyl-[sulfur-carrier protein] => Thiocarboxy-[sulfur-carrier protein]. [Enzyme]-S-sulfanylcysteine + Adenylyl-[sulfur-carrier protein] + Reduced acceptor <=> AMP + Thiocarboxy-[sulfur-carrier protein] + [Enzyme]-cysteine + Acceptor (R07461, EC 2.8.1.4). Catalysed by tRNA uracil 4-sulfurtransferase: thiI (EJP617_20940).
3. New starting compound: Glycine => Iminoglycine. Glycine + Oxygen <=> Iminoglycine + Hydrogen peroxide (R07463, EC 1.4.3.19). Catalysed by glycine oxidase: thiO (EJP617_A290).
4. 1-Deoxy-D-xylulose 5-phosphate + Iminoglycine + Thiocarboxy-[sulfur-carrier protein] => 2-[(2R,5Z)-2-Carboxy-4-methylthiazol-5(2H)-ylidene]ethyl phosphate. 1-Deoxy-D-xylulose 5-phosphate + Iminoglycine + Thiocarboxy-[sulfur-carrier protein] <=> 2-[(2R,5Z)-2-Carboxy-4-methylthiazol-5(2H)-ylidene]ethyl phosphate + Sulfur-carrier protein + 2 H2O (R10247, EC 2.8.1.10). Catalysed by thiazole synthase: thiG (EJP617_A270).
5. 2-[(2R,5Z)-2-Carboxy-4-methylthiazol-5(2H)-ylidene]ethyl phosphate => 2-(2-Carboxy-4-methylthiazol-5-yl)ethyl phosphate. Reaction R09977. No gene is listed for this step.
6. New starting compound: Aminoimidazole ribotide => 4-Amino-2-methyl-5-(phosphooxymethyl)pyrimidine. Aminoimidazole ribotide + S-Adenosyl-L-methionine <=> 4-Amino-2-methyl-5-(phosphooxymethyl)pyrimidine + 5'-Deoxyadenosine + L-Methionine + Formate + CO (R03472, EC 4.1.99.17). Catalysed by phosphomethylpyrimidine synthase: thiC (EJP617_13560).
7. 4-Amino-2-methyl-5-(phosphooxymethyl)pyrimidine => 4-Amino-5-hydroxymethyl-2-methylpyrimidine diphosphate. Reaction R04509 (thiD), as in step 3 of module M00899.
8. 4-Amino-5-hydroxymethyl-2-methylpyrimidine diphosphate + 2-(2-Carboxy-4-methylthiazol-5-yl)ethyl phosphate => Thiamin monophosphate. 4-Amino-5-hydroxymethyl-2-methylpyrimidine diphosphate + 2-(2-Carboxy-4-methylthiazol-5-yl)ethyl phosphate <=> Thiamin monophosphate + Diphosphate + CO2 (R10712, EC 2.5.1.3). Catalysed by thiamine-phosphate pyrophosphorylase: thiE.
9. Thiamin monophosphate => Thiamin diphosphate. ATP + Thiamin monophosphate <=> ADP + Thiamin diphosphate (R00617, EC 2.7.4.16). Catalysed by thiamine-monophosphate kinase: thiL (EJP617_20890).

[Further reactions]
- Thiamin monophosphate => Thiamine. Thiamin monophosphate + H2O <=> Thiamine + Orthophosphate (R02135, EC 3.1.3.1, 3.1.3.100). Catalysed by alkaline phosphatase: phoA (EJP617_31900); ribosome biogenesis GTPase / thiamine phosphate phosphatase: engC (EJP617_06110).
- Thiamin diphosphate => Thiamin monophosphate. Thiamin diphosphate + H2O <=> Thiamin monophosphate + Orthophosphate (R00615, EC 3.6.1.-). Catalysed by ribosome biogenesis GTPase / thiamine phosphate phosphatase: engC.
- Thiamin diphosphate => Thiamin triphosphate. Thiamin diphosphate + ADP <=> Thiamin triphosphate + AMP (R11319, EC 2.7.4.3). Catalysed by adenylate kinase: adk (EJP617_21530).
- Thiamine => Thiamin monophosphate. ATP + Thiamine <=> ADP + Thiamin monophosphate (R02134, EC 2.7.1.89). Catalysed by thiamine kinase: thiK (EJP617_25880).
- D-Glyceraldehyde 3-phosphate + Pyruvate => 1-Deoxy-D-xylulose 5-phosphate. Pyruvate + D-Glyceraldehyde 3-phosphate <=> 1-Deoxy-D-xylulose 5-phosphate + CO2 (R05636, EC 2.2.1.7). Catalysed by 1-deoxy-D-xylulose-5-phosphate synthase: dxs (EJP617_20910).
- [Enzyme]-cysteine + L-Cysteine => [Enzyme]-S-sulfanylcysteine. [Enzyme]-cysteine + L-Cysteine <=> [Enzyme]-S-sulfanylcysteine + L-Alanine (R07460, EC 2.8.1.7). Catalysed by cysteine desulfurase: iscS (EJP617_00600).

[Modules complete in this genome]
- Thiamine salvage pathway, HMP/HET => TMP (M00899)
